Fatty acid oxidation in an organism or community that the file does not name
Subsystem of Aliivibrio_sp_A31_bc75_testmultiplegenomes (TheMEMOLab/SalmonMicrobialGenomeAtlas_SMGA), a genome-scale metabolic model of an organism or community that the file does not name. It holds 22 reactions and 10 genes.

1. 2-acyl-glycerophospho-ethanolamine acyltransferase (n-C18:1)
   2-Acyl-sn-glycero-3-phosphoethanolamine (n-C18:1) + ATP + octadecenoate (n-C18:1) → AMP + phosphatidylethanolamine (dioctadec-11-enoyl, n-C18:1) + Diphosphate  (cytosol)
   Genes: Aliivibrio_sp._A31_bc75__testmultiplegenomes.RAST.CDS.35

2. 2-acyl-glycerophospho-glycerol acyltransferase (n-C16:1)
   2-Acyl-sn-glycero-3-phosphoglycerol (n-C16:1) + ATP + Hexadecenoate (n-C16:1) → AMP + Phosphatidylglycerol (dihexadec-9-enoyl, n-C16:1) + Diphosphate  (cytosol)
   Genes: Aliivibrio_sp._A31_bc75__testmultiplegenomes.RAST.CDS.35

3. 2-acyl-glycerophospho-glycerol acyltransferase (n-C18:1)
   2-Acyl-sn-glycero-3-phosphoglycerol (n-C18:1) + ATP + octadecenoate (n-C18:1) → AMP + Phosphatidylglycerol (dioctadec-11-enoyl, n-C18:1) + Diphosphate  (cytosol)
   Genes: Aliivibrio_sp._A31_bc75__testmultiplegenomes.RAST.CDS.35

4. acetyl-CoA C-acyltransferase (butanoyl-CoA) (r), EC 2.3.1.16, 2.3.1.9
   Acetyl-CoA + Butanoyl-CoA ⇌ 3-Oxohexanoyl-CoA + CoA  (cytosol)
   Genes: Aliivibrio_sp._A31_bc75__testmultiplegenomes.RAST.CDS.1857 or Aliivibrio_sp._A31_bc75__testmultiplegenomes.RAST.CDS.2648

5. acetyl-CoA C-acyltransferase (hexanoyl-CoA) (r), EC 2.3.1.9
   Acetyl-CoA + Hexanoyl-CoA (n-C6:0CoA) ⇌ 3-Oxooctanoyl-CoA + CoA  (cytosol)
   Genes: Aliivibrio_sp._A31_bc75__testmultiplegenomes.RAST.CDS.1857 or Aliivibrio_sp._A31_bc75__testmultiplegenomes.RAST.CDS.2648

6. acetyl-CoA C-acyltransferase (octanoyl-CoA) (r), EC 2.3.1.16, 2.3.1.9
   Acetyl-CoA + Octanoyl-CoA (n-C8:0CoA) ⇌ 3-Oxodecanoyl-CoA + CoA  (cytosol)
   Genes: (Aliivibrio_sp._A31_bc75__testmultiplegenomes.RAST.CDS.2648 or Aliivibrio_sp._A31_bc75__testmultiplegenomes.RAST.CDS.1857) or (Aliivibrio_sp._A31_bc75__testmultiplegenomes.RAST.CDS.1857 or Aliivibrio_sp._A31_bc75__testmultiplegenomes.RAST.CDS.2648)

7. acetyl-CoA C-acyltransferase (decanoyl-CoA) (r), EC 2.3.1.9
   Acetyl-CoA + Decanoyl-CoA (n-C10:0CoA) ⇌ 3-Oxododecanoyl-CoA + CoA  (cytosol)
   Genes: (Aliivibrio_sp._A31_bc75__testmultiplegenomes.RAST.CDS.1857 or Aliivibrio_sp._A31_bc75__testmultiplegenomes.RAST.CDS.2648) or (Aliivibrio_sp._A31_bc75__testmultiplegenomes.RAST.CDS.2648 or Aliivibrio_sp._A31_bc75__testmultiplegenomes.RAST.CDS.1857)

8. acetyl-CoA C-acyltransferase (dodecanoyl-CoA) (r), EC 2.3.1.16, 2.3.1.9
   Acetyl-CoA + Dodecanoyl-CoA (n-C12:0CoA) ⇌ 3-Oxotetradecanoyl-CoA + CoA  (cytosol)
   Genes: (Aliivibrio_sp._A31_bc75__testmultiplegenomes.RAST.CDS.2648 or Aliivibrio_sp._A31_bc75__testmultiplegenomes.RAST.CDS.1857) or (Aliivibrio_sp._A31_bc75__testmultiplegenomes.RAST.CDS.2648 or Aliivibrio_sp._A31_bc75__testmultiplegenomes.RAST.CDS.1857)

9. acetyl-CoA C-acyltransferase (tetradecanoyl-CoA) (r), EC 2.3.1.155, 2.3.1.16, 2.3.1.9
   Acetyl-CoA + Tetradecanoyl-CoA (n-C14:0CoA) ⇌ 3-oxopalmitoyl-CoA(4-) + CoA  (cytosol)
   Genes: Aliivibrio_sp._A31_bc75__testmultiplegenomes.RAST.CDS.1857 or Aliivibrio_sp._A31_bc75__testmultiplegenomes.RAST.CDS.2648

10. Acetyl Coenzyme A Carboxylase, EC 6.4.1.2
   Acetyl-CoA + ATP + Bicarbonate → ADP + H+ + Malonyl-CoA + phosphate  (cytosol)
   Genes: Aliivibrio_sp._A31_bc75__testmultiplegenomes.RAST.CDS.2502 or Aliivibrio_sp._A31_bc75__testmultiplegenomes.RAST.CDS.7

11. Malonyl Coenzyme A-Acp Transacylase, EC 2.3.1.-, 2.3.1.0, 2.3.1.39
   acyl carrier protein + Malonyl-CoA ⇌ CoA + Malonyl-[acyl-carrier protein]  (cytosol)
   Genes: (Aliivibrio_sp._A31_bc75__testmultiplegenomes.RAST.CDS.1025 or Aliivibrio_sp._A31_bc75__testmultiplegenomes.RAST.CDS.2723 or Aliivibrio_sp._A31_bc75__testmultiplegenomes.RAST.CDS.1026) or Aliivibrio_sp._A31_bc75__testmultiplegenomes.RAST.CDS.2721

12. Acetyl Coenzyme A Acp Transacylase, EC 2.3.1.-, 2.3.1.179, 2.3.1.180
   acyl carrier protein + Acetyl-CoA ⇌ Acetyl-ACP + CoA  (cytosol)
   Genes: Aliivibrio_sp._A31_bc75__testmultiplegenomes.RAST.CDS.1026 or Aliivibrio_sp._A31_bc75__testmultiplegenomes.RAST.CDS.1025 or Aliivibrio_sp._A31_bc75__testmultiplegenomes.RAST.CDS.2723

13. fatty-acid-CoA thioesterase (dodecanoate), EC 3.1.2.2
   Dodecanoyl-CoA (n-C12:0CoA) + H2O → CoA + laurate + H+  (cytosol)
   Genes: Aliivibrio_sp._A31_bc75__testmultiplegenomes.RAST.CDS.184

14. fatty-acid-CoA thioesterase (tetradecenoate)
   H2O + Tetradecenoyl-CoA (n-C14:1CoA) → CoA + H+ + tetradecenoate (n-C14:1)  (cytosol)
   Genes: Aliivibrio_sp._A31_bc75__testmultiplegenomes.RAST.CDS.184

15. 2-acyl-glycerophospho-ethanolamine acyltransferase (n-C14:1)
   2-Acyl-sn-glycero-3-phosphoethanolamine (n-C14:1) + ATP + tetradecenoate (n-C14:1) → AMP + phosphatidylethanolamine (ditetradec-7-enoyl, n-C14:1) + Diphosphate  (cytosol)
   Genes: Aliivibrio_sp._A31_bc75__testmultiplegenomes.RAST.CDS.35

16. fatty-acid-CoA thioesterase (hexadecanoate), EC 3.1.2.2, 3.1.2.22
   H2O + Palmitoyl-CoA (n-C16:0CoA) → CoA + H+ + Hexadecanoate (n-C16:0)  (cytosol)
   Genes: Aliivibrio_sp._A31_bc75__testmultiplegenomes.RAST.CDS.184

17. 2-acyl-glycerophospho-ethanolamine acyltransferase (n-C16:0), EC 2.3.1.40
   2-Acyl-sn-glycero-3-phosphoethanolamine (n-C16:0) + ATP + Hexadecanoate (n-C16:0) → AMP + phosphatidylethanolamine (dihexadecanoyl, n-C16:0) + Diphosphate  (cytosol)
   Genes: Aliivibrio_sp._A31_bc75__testmultiplegenomes.RAST.CDS.35

18. 2-acyl-glycerophospho-glycerol acyltransferase (n-C16:0)
   2-Acyl-sn-glycero-3-phosphoglycerol (n-C16:0) + ATP + Hexadecanoate (n-C16:0) → AMP + Phosphatidylglycerol (dihexadecanoyl, n-C16:0) + Diphosphate  (cytosol)
   Genes: Aliivibrio_sp._A31_bc75__testmultiplegenomes.RAST.CDS.35

19. fatty-acid-CoA thioesterase (octadecanoate), EC 3.1.2.2
   H2O + Stearoyl-CoA (n-C18:0CoA) → CoA + H+ + octadecanoate (n-C18:0)  (cytosol)
   Genes: Aliivibrio_sp._A31_bc75__testmultiplegenomes.RAST.CDS.184

20. 2-acyl-glycerophospho-ethanolamine acyltransferase (n-C18:0), EC 2.3.1.40
   2-Acyl-sn-glycero-3-phosphoethanolamine (n-C18:0) + ATP + octadecanoate (n-C18:0) → AMP + phosphatidylethanolamine (dioctadecanoyl, n-C18:0) + Diphosphate  (cytosol)
   Genes: Aliivibrio_sp._A31_bc75__testmultiplegenomes.RAST.CDS.35

21. 2-acyl-glycerophospho-glycerol acyltransferase (n-C18:0)
   2-Acyl-sn-glycero-3-phosphoglycerol (n-C18:0) + ATP + octadecanoate (n-C18:0) → AMP + Phosphatidylglycerol (dioctadecanoyl, n-C18:0) + Diphosphate  (cytosol)
   Genes: Aliivibrio_sp._A31_bc75__testmultiplegenomes.RAST.CDS.35

22. fatty-acid-CoA thioesterase (tetradecanoate)
   H2O + Tetradecanoyl-CoA (n-C14:0CoA) → CoA + H+ + tetradecanoate (n-C14:0)  (cytosol)
   Genes: Aliivibrio_sp._A31_bc75__testmultiplegenomes.RAST.CDS.184

Genes: Aliivibrio_sp._A31_bc75__testmultiplegenomes.RAST.CDS.35, Aliivibrio_sp._A31_bc75__testmultiplegenomes.RAST.CDS.1857, Aliivibrio_sp._A31_bc75__testmultiplegenomes.RAST.CDS.2648, Aliivibrio_sp._A31_bc75__testmultiplegenomes.RAST.CDS.2502, Aliivibrio_sp._A31_bc75__testmultiplegenomes.RAST.CDS.7, Aliivibrio_sp._A31_bc75__testmultiplegenomes.RAST.CDS.1026, Aliivibrio_sp._A31_bc75__testmultiplegenomes.RAST.CDS.1025, Aliivibrio_sp._A31_bc75__testmultiplegenomes.RAST.CDS.2723, Aliivibrio_sp._A31_bc75__testmultiplegenomes.RAST.CDS.184, Aliivibrio_sp._A31_bc75__testmultiplegenomes.RAST.CDS.2721